A KEGG organism pathway
Organism: Chlamydia trachomatis E/C599 (Prokaryotes > Bacteria > Chlamydiota > Chlamydia)
The steps and any description are KEGG's general ones. This genome's genes are matched to them by orthology.

Reaction sequence 1 (genes listed for only part of it)
Step 1: CO2 + D-Ribulose 1,5-bisphosphate => 3-Phospho-D-glycerate. Reaction R00024. No gene is listed for this step.
Step 2: 3-Phospho-D-glycerate => 3-Phospho-D-glyceroyl phosphate. ATP + 3-Phospho-D-glycerate <=> ADP + 3-Phospho-D-glyceroyl phosphate (R01512, EC 2.7.2.3). Catalysed by phosphoglycerate kinase: pgk (EC599_7221).
Step 3: 3-Phospho-D-glyceroyl phosphate => D-Glyceraldehyde 3-phosphate. D-Glyceraldehyde 3-phosphate + Orthophosphate + NAD+ <=> 3-Phospho-D-glyceroyl phosphate + NADH + H+ (R01061, EC 1.2.1.12). Catalysed by glyceraldehyde 3-phosphate dehydrogenase (phosphorylating): gapA (EC599_5261).
Step 4: D-Glyceraldehyde 3-phosphate <=> Glycerone phosphate (R01015, EC 5.3.1.1). Catalysed by triosephosphate isomerase (TIM): tpiS (EC599_3361).
Step 5: D-Glyceraldehyde 3-phosphate + Glycerone phosphate => D-Fructose 1,6-bisphosphate. D-Fructose 1,6-bisphosphate <=> Glycerone phosphate + D-Glyceraldehyde 3-phosphate (R01068, EC 4.1.2.13). Catalysed by fructose-bisphosphate aldolase, class I: dhnA (EC599_2171).
Step 6: D-Fructose 1,6-bisphosphate => D-Fructose 6-phosphate. Reaction R00762. No gene is listed for this step.
Step 7: D-Fructose 6-phosphate + D-Glyceraldehyde 3-phosphate <=> D-Erythrose 4-phosphate + D-Xylulose 5-phosphate (R01067, EC 2.2.1.1). Catalysed by transketolase: tktB (EC599_7891).
Step 8: D-Erythrose 4-phosphate + Glycerone phosphate => Sedoheptulose 1,7-bisphosphate. Sedoheptulose 1,7-bisphosphate <=> Glycerone phosphate + D-Erythrose 4-phosphate (R01829, EC 4.1.2.13). Catalysed by fructose-bisphosphate aldolase, class I: dhnA.
Step 9: From the product of step 7: D-Erythrose 4-phosphate + D-Fructose 6-phosphate => Sedoheptulose 7-phosphate + D-Glyceraldehyde 3-phosphate. Sedoheptulose 7-phosphate + D-Glyceraldehyde 3-phosphate <=> D-Erythrose 4-phosphate + D-Fructose 6-phosphate (R08575, EC 2.2.1.2). Catalysed by transaldolase: tal (EC599_3191).
Step 10: From the product of step 8: Sedoheptulose 1,7-bisphosphate => Sedoheptulose 7-phosphate. Reaction R01845. No gene is listed for this step.
Step 11: Sedoheptulose 7-phosphate + D-Glyceraldehyde 3-phosphate <=> D-Ribose 5-phosphate + D-Xylulose 5-phosphate (R01641, EC 2.2.1.1). Catalysed by transketolase: tktB.
Step 12: D-Ribose 5-phosphate <=> D-Ribulose 5-phosphate (R01056, EC 5.3.1.6). Catalysed by ribose 5-phosphate isomerase A: rpiA (EC599_2151).
Step 13: From the product of step 11: D-Xylulose 5-phosphate => D-Ribulose 5-phosphate. D-Ribulose 5-phosphate <=> D-Xylulose 5-phosphate (R01529, EC 5.1.3.1). Catalysed by ribulose-phosphate 3-epimerase: araD (EC599_1241).
Step 14: D-Ribulose 5-phosphate => D-Ribulose 1,5-bisphosphate. Reaction R01523. No gene is listed for this step.

Further reactions
Oxaloacetate => (S)-Malate. (S)-Malate + NAD+ <=> Oxaloacetate + NADH + H+ (R00342, EC 1.1.1.37). Catalysed by malate dehydrogenase: mdhC (EC599_3871).

Name of this pathway: Carbon fixation in photosynthetic organisms - Chlamydia trachomatis E/C599
KEGG pathway ctec00710
Class: Metabolism > Energy metabolism
